The Consensus Genome-Scale Metabolic Model of Yeast (vttresearch/Comp2GPR): Transport [c, g]
Organism: Saccharomyces cerevisiae S288C
17 reactions and 5 genes.

1. GDP-mannose antiport
   GDP-alpha-D-mannose [cytoplasm] + GMP [Golgi] => GDP-alpha-D-mannose [Golgi] + GMP [cytoplasm]
   Genes: VRG4
   Evidence: PMID 9395539

2. GDP-alpha-D-mannose transport
   GDP-alpha-D-mannose [cytoplasm] <=> GDP-alpha-D-mannose [Golgi]
   Genes: VRG4

3. UDPgalactose transport
   UDP-D-galactose [cytoplasm] => UDP-D-galactose [Golgi]
   Genes: HUT1
   Evidence: PMID 11284009

4. GDP transport
   GDP [Golgi] <=> GDP [cytoplasm]

5. H+ diffusion
   H+ [cytoplasm] <=> H+ [Golgi]

6. water diffusion
   H2O [cytoplasm] <=> H2O [Golgi]

7. ceramide transport
   ceramide backbone [Golgi] => ceramide backbone [cytoplasm]
   Note: pseudo-reaction part of the SLIMEr formalism (PR #112); units in mg/gDWh

8. inositol phosphomannosylinositol phosphoceramide transport
   inositol phosphomannosylinositol phosphoceramide backbone [Golgi] => inositol phosphomannosylinositol phosphoceramide backbone [cytoplasm]
   Note: pseudo-reaction part of the SLIMEr formalism (PR #112); units in mg/gDWh

9. inositol-P-ceramide transport
   inositol-P-ceramide backbone [Golgi] => inositol-P-ceramide backbone [cytoplasm]
   Note: pseudo-reaction part of the SLIMEr formalism (PR #112); units in mg/gDWh

10. mannosylinositol phosphorylceramide transport
   mannosylinositol phosphorylceramide backbone [Golgi] => mannosylinositol phosphorylceramide backbone [cytoplasm]
   Note: pseudo-reaction part of the SLIMEr formalism (PR #112); units in mg/gDWh

11. Calcium-transporting ATPase 2 (EC 3.6.3.8) (Golgi Ca(2+)-ATPase)
   H2O [Golgi] + Ca(2+) [cytoplasm] + ATP [Golgi] => H+ [Golgi] + phosphate [Golgi] + Ca(2+) [Golgi] + ADP [Golgi]
   Genes: PMR1
   Note: added after new annotation (PR #142)

12. Anion/proton exchange transporter GEF1 (CLC protein GEF1) (ClC-A) (ClC-Y1) (Voltage-gated chloride channel) [Cleaved into: GEF1 N-terminal; GEF1 C-terminal]
   chloride [Golgi] <=> chloride [cytoplasm]
   Genes: GEF1
   Note: added after new annotation (PR #142)

13. Copper-transporting ATPase (EC 3.6.3.54) (Cu(2+)-ATPase)
   ATP [cytoplasm] + H2O [cytoplasm] + Cu2(+) [cytoplasm] => ADP [cytoplasm] + H+ [cytoplasm] + phosphate [cytoplasm] + Cu2(+) [Golgi]
   Genes: CCC2
   Note: added after new annotation (PR #142)

14. phosphate transport
   phosphate [cytoplasm] <=> phosphate [Golgi]
   Note: added after Gapfilling (PR #185); rhea:32823; unknown transporter

15. UDP transport
   UDP [cytoplasm] <=> UDP [Golgi]
   Note: added after Gapfilling (PR #185); unknown transporter

16. UMP transport
   UMP [cytoplasm] <=> UMP [Golgi]
   Note: added after Gapfilling (PR #185); rhea:27926; unknown transporter

17. UDP-N-acetyl-alpha-D-glucosamine transport
   UDP-N-acetyl-alpha-D-glucosamine [cytoplasm] <=> UDP-N-acetyl-alpha-D-glucosamine [Golgi]
   Note: added after Gapfilling (PR #185); seed:rxn09342; unknown transporter

Genes: VRG4, HUT1, PMR1, GEF1, CCC2